Pseudomonas_aeruginosa_F23197_SEED_model (liaochen1988/Source_code_for_Pseudomonas_Metabolomics_Paper): Zeatin biosynthesis
Organism: Pseudomonas aeruginosa
3 reactions and 2 genes.
The model file names no subsystems; reactions are grouped by the subsystem or pathway that their identifiers have in BiGG, VMH, KEGG or MetaCyc, so a group may be only a fragment of its pathway.

reaction | equation | compartment | EC | gene rule | PMID
rxn01528_c0: UDP-D-xylose:zeatin O-beta-D-xylosyltransferase | UDP-xylose + Zeatin <-> UDP + O-beta-D-Xyloxylzeatin | cytosol_0 | 2.4.2.40 | fig|287.6611.peg.2015 | -
rxn07841_c0: 2-Isopentenyl-diphosphate:ATP delta2-isopentenyltransferase | ATP + DMAPP <-> PPi + H+ + Isopentenyl-ATP | cytosol_0 | 2.5.1.-, 2.5.1.112 | fig|287.6611.peg.5246 | -
rxn07842_c0: 2-Isopentenyl-diphosphate:ADP delta2-isopentenyltransferase | ADP + DMAPP <-> PPi + H+ + Isopentenyl-ADP | cytosol_0 | 2.5.1.-, 2.5.1.112 | fig|287.6611.peg.5246 | -